Cardiolipin Biosynthesis CL(18:3(9Z,12Z,15Z)/18:3(9Z,12Z,15Z)/20:4(5Z,8Z,11Z,14Z)/20:4(5Z,8Z,11Z,14Z)) (SMP0099853, PW100876)

Organism: Drosophila melanogaster
Category: Metabolite Pathway / Metabolic

Description
Cardiolipin (CL) is an important component of the inner mitochondrial membrane where it constitutes about 20% of the total lipid composition. It is essential for the optimal function of numerous enzymes that are involved in mitochondrial energy metabolism (Wikipedia). Cardiolipin biosynthesis occurs mainly in the mitochondria, but there also exists an alternative synthesis route for CDP-diacylglycerol that takes place in the endoplasmic reticulum. This second route may supplement this pathway. All membrane-localized enzymes are coloured dark green in the image. First, dihydroxyacetone phosphate (or glycerone phosphate) from glycolysis is used by the cytosolic enzyme glycerol-3-phosphate dehydrogenase [NAD(+)] to synthesize sn-glycerol 3-phosphate. Second, the mitochondrial outer membrane enzyme glycerol-3-phosphate acyltransferase esterifies an acyl-group to the sn-1 position of sn-glycerol 3-phosphate to form 1-acyl-sn-glycerol 3-phosphate (lysophosphatidic acid or LPA). Third, the enzyme 1-acyl-sn-glycerol-3-phosphate acyltransferase converts LPA into phosphatidic acid (PA or 1,2-diacyl-sn-glycerol 3-phosphate) by esterifying an acyl-group to the sn-2 position of the glycerol backbone. PA is then transferred to the inner mitochondrial membrane to continue cardiolipin synthesis. Fourth, magnesium-dependent phosphatidate cytidylyltransferase catalyzes the conversion of PA into CDP-diacylglycerol. Fifth, CDP-diacylglycerol--glycerol-3-phosphate 3-phosphatidyltransferase synthesizes phosphatidylglycerophosphate (PGP). Sixth, phosphatidylglycerophosphatase and protein-tyrosine phosphatase dephosphorylates PGP to form phosphatidylglycerol (PG). Last, cardiolipin synthase catalyzes the synthesis of cardiolipin by transferring a phosphatidyl group from a second CDP-diacylglycerol to PG. It requires a divalent metal cation cofactor.

Proteins
Phosphatidate cytidylyltransferase (CdsA-RA, B6IDT4); BcDNA.GH07066 (mino, Q9Y137); 1-acyl-sn-glycerol-3-phosphate acyltransferase (Agpat1, Q9VYJ4); Glycerol-3-phosphate dehydrogenase [NAD(+)], cytoplasmic (Gpdh, Q9VML0); CDP-diacylglycerol--glycerol-3-phosphate 3-phosphatidyltransferase (PL D, Q9VE36); Phosphatidylglycerophosphatase and protein-tyrosine phosphatase 1 (PTPMT1, Q9VCI6); Probable cardiolipin synthase (CMP-forming) (CLS, Q9VBN4)

Metabolites
CDP-DG(18:3(9Z,12Z,15Z)/18:3(9Z,12Z,15Z)); CDP-DG(20:4(5Z,8Z,11Z,14Z)/20:4(5Z,8Z,11Z,14Z)); CL(18:3(9Z,12Z,15Z)/18:3(9Z,12Z,15Z)/20:4(5Z,8Z,11Z,14Z)/20:4(5Z,8Z,11Z,14Z)); Coenzyme A; Cytidine monophosphate; Cytidine triphosphate; Dihydroxyacetone phosphate; Glycerol 3-phosphate; Hydrogen Ion; LPA(18:3(9Z,12Z,15Z)/0:0); NAD; NADH; PA(18:3(9Z,12Z,15Z)/18:3(9Z,12Z,15Z)); PG(18:3(9Z,12Z,15Z)/18:3(9Z,12Z,15Z)); PGP(18:3(9Z,12Z,15Z)/18:3(9Z,12Z,15Z)); Phosphate; Pyrophosphate; Water; alpha-Linolenoyl-CoA

Steps
1. NADH + Dihydroxyacetone phosphate + Hydrogen Ion => NAD + Glycerol 3-phosphate; enzyme: Glycerol-3-phosphate dehydrogenase [NAD(+)], cytoplasmic (Gpdh)
2. alpha-Linolenoyl-CoA + Glycerol 3-phosphate => Coenzyme A + LPA(18:3(9Z,12Z,15Z)/0:0); enzyme: BcDNA.GH07066 (mino)
3. alpha-Linolenoyl-CoA + LPA(18:3(9Z,12Z,15Z)/0:0) => Coenzyme A + PA(18:3(9Z,12Z,15Z)/18:3(9Z,12Z,15Z)); enzyme: 1-acyl-sn-glycerol-3-phosphate acyltransferase (Agpat1)
4. Transport: PA(18:3(9Z,12Z,15Z)/18:3(9Z,12Z,15Z)) [Mitochondrial Outer Membrane] => PA(18:3(9Z,12Z,15Z)/18:3(9Z,12Z,15Z)) [Mitochondrial Inner Membrane]
5. Cytidine triphosphate + PA(18:3(9Z,12Z,15Z)/18:3(9Z,12Z,15Z)) => CDP-DG(18:3(9Z,12Z,15Z)/18:3(9Z,12Z,15Z)) + Pyrophosphate; enzyme: Phosphatidate cytidylyltransferase (CdsA-RA); EC 2.7.7.41
6. CDP-DG(18:3(9Z,12Z,15Z)/18:3(9Z,12Z,15Z)) + Glycerol 3-phosphate => Cytidine monophosphate + PGP(18:3(9Z,12Z,15Z)/18:3(9Z,12Z,15Z)); enzyme: CDP-diacylglycerol--glycerol-3-phosphate 3-phosphatidyltransferase (PL D); EC 2.7.8.5
7. Water + PGP(18:3(9Z,12Z,15Z)/18:3(9Z,12Z,15Z)) => PG(18:3(9Z,12Z,15Z)/18:3(9Z,12Z,15Z)) + Phosphate; enzyme: Phosphatidylglycerophosphatase and protein-tyrosine phosphatase 1 (PTPMT1)
8. PG(18:3(9Z,12Z,15Z)/18:3(9Z,12Z,15Z)) + CDP-DG(20:4(5Z,8Z,11Z,14Z)/20:4(5Z,8Z,11Z,14Z)) => Cytidine monophosphate + CL(18:3(9Z,12Z,15Z)/18:3(9Z,12Z,15Z)/20:4(5Z,8Z,11Z,14Z)/20:4(5Z,8Z,11Z,14Z)); enzyme: Probable cardiolipin synthase (CMP-forming) (CLS)

Linked pathways
Glycolysis via Dihydroxyacetone phosphate

References
PMID 21676256, PMID 22409430, PMID 21985965, PMID 10731132, PMID 12537568, PMID 12537572